filtered-Reactions.tbl (DriesClose/Validation-PaRMMoSaHN): L-isoleucine degradation I
Organism: an organism or community that the file does not name
6 reactions and 1 gene.

1. L-Leucine:2-oxoglutarate aminotransferase (rxn00806_c0), EC 2.6.1.42
   2-Oxoglutarate + L-Leucine <-> L-Glutamate + 4MOP  (cytosol)
   Genes: BPNJPA_04765

2. L-Valine:2-oxoglutarate aminotransferase (rxn00903_c0), EC 2.6.1.42
   2-Oxoglutarate + L-Valine <-> L-Glutamate + 3-Methyl-2-oxobutanoate  (cytosol)
   Genes: BPNJPA_04765

3. L-Isoleucine:2-oxoglutarate aminotransferase (rxn01575_c0), EC 2.6.1.42
   2-Oxoglutarate + L-Isoleucine <-> L-Glutamate + 3MOP  (cytosol)
   Genes: BPNJPA_04765

4. (S)-3-methyl-2-oxopentanoate:NAD+ 2-oxidoreductase (CoA-methylbutanoylating) (rxn02269_c0), EC 1.2.1.25
   NAD + CoA + 3MOP -> CO2 + NADH + 2-Methylbutyryl-CoA  (cytosol)

5. 3-methyl-2-oxobutanoate:NAD+ oxidoreductase (CoA-mehtylpropanoylating) (rxn00899_c0), EC 1.2.1.25
   NAD + CoA + 3-Methyl-2-oxobutanoate -> CO2 + NADH + Isobutyryl-CoA  (cytosol)

6. 4-methyl-2-oxopentanoate:NAD+ oxidoreductase (CoA-mehtylpropanoylating) (rxn01207_c0), EC 1.2.1.25
   NAD + CoA + 4MOP -> CO2 + NADH + Isovaleryl-CoA  (cytosol)